Path2Models BMID000000141770: Fatty acid degradation
Organism: Thermobispora bispora (strain ATCC 19993 / DSM 43833 / CBS 139.67 / JCM 10125 / NBRC 14880 / R51)
25 reactions and 42 genes.
The model assigns no subsystems; reactions are grouped by the KEGG pathway of their KEGG reaction, so a group may be only a fragment of its pathway. Arrows are two-way because the pipeline did not curate directions.

1. (S)-3-Hydroxybutanoyl-CoA hydro-lyase, EC 4.2.1.-, 4.2.1.116, 4.2.1.17, 4.2.1.55
   H2O + crotonoyl-CoA(4-) ⇌ (S)-3-hydroxybutanoyl-CoA(4-)  (intracellular)
   Genes: Tbis_0517 or Tbis_2090 or MetaCyc_GHSI_425_MONOMER or MetaCyc_GHSI_531_MONOMER or MetaCyc_GHSI_1984_MONOMER or MetaCyc_GHSI_2115_MONOMER or MetaCyc_GHSI_2146_MONOMER or MetaCyc_GHSI_2177_MONOMER or MetaCyc_GHSI_2901_MONOMER or MetaCyc_GHSI_3068_MONOMER or MetaCyc_GHSI_3261_MONOMER or MetaCyc_GHSI_3537_MONOMER

2. Butanoyl-CoA:oxygen 2-oxidoreductase, EC 1.3.3.6, 1.3.8.1, 1.3.8.7, 1.3.99.-, 1.3.99.2, 1.3.99.3
   H(+) + crotonoyl-CoA(4-) + FADH2 ⇌ H(+) + butanoyl-CoA + FAD  (intracellular)
   Genes: Tbis_2518 or Tbis_2699

3. butanoyl-CoA:acetyl-CoA C-butanoyltransferase, EC 2.3.1.155, 2.3.1.16, 2.3.1.9
   CoA + 3-oxohexanoyl-CoA ⇌ acetyl-CoA(4-) + butanoyl-CoA  (intracellular)
   Genes: Tbis_0433 or Tbis_0531 or Tbis_0917 or Tbis_1802 or Tbis_3121 or Tbis_2267

4. Hexanoyl-CoA:acetyl-CoA C-acyltransferase, EC 2.3.1.155, 2.3.1.16, 2.3.1.9
   CoA + 3-oxooctanoyl-CoA ⇌ acetyl-CoA(4-) + hexanoyl-CoA  (intracellular)
   Genes: Tbis_2267

5. Octanoyl-CoA:acetyl-CoA C-acyltransferase, EC 2.3.1.155, 2.3.1.16, 2.3.1.9
   CoA + 3-oxodecanoyl-CoA ⇌ acetyl-CoA(4-) + octanoyl-CoA(4-)  (intracellular)
   Genes: Tbis_2267

6. Decanoyl-CoA:acetyl-CoA C-acyltransferase, EC 2.3.1.155, 2.3.1.16, 2.3.1.9
   CoA + 3-oxolauroyl-CoA ⇌ acetyl-CoA(4-) + decanoyl-CoA  (intracellular)
   Genes: Tbis_2267

7. Lauroyl-CoA:acetyl-CoA C-acyltransferase, EC 2.3.1.155, 2.3.1.16, 2.3.1.9
   CoA + 3-oxotetradecanoyl-CoA ⇌ acetyl-CoA(4-) + lauroyl-CoA(4-)  (intracellular)
   Genes: Tbis_2267

8. myristoyl-CoA:acetylCoA C-myristoyltransferase, EC 2.3.1.155, 2.3.1.16, 2.3.1.9
   CoA + 3-oxopalmitoyl-CoA(4-) ⇌ acetyl-CoA(4-) + myristoyl-CoA(4-)  (intracellular)
   Genes: Tbis_2267

9. Acetyl-CoA:acetyl-CoA C-acetyltransferase, EC 2.3.1.16, 2.3.1.9
   CoA + acetoacetyl-CoA(4-) ⇌ 2 acetyl-CoA(4-)  (intracellular)
   Genes: Tbis_0433 or Tbis_0531 or Tbis_0917 or Tbis_1802 or Tbis_3121

10. Tetradecanoyl-CoA:(acceptor) 2,3-oxidoreductase, EC 1.3.3.6, 1.3.8.7, 1.3.8.8, 1.3.8.9, 1.3.99.-, 1.3.99.13, 1.3.99.3
   H(+) + myristoyl-CoA(4-) + FAD ⇌ H(+) + FADH2 + trans-tetradec-2-enoyl-CoA  (intracellular)
   Genes: Tbis_2518 or Tbis_2699

11. (S)-3-Hydroxytetradecanoyl-CoA hydro-lyase, EC 4.2.1.17, 4.2.1.74
   H2O + trans-tetradec-2-enoyl-CoA ⇌ (S)-3-hydroxytetradecanoyl-CoA  (intracellular)
   Genes: Tbis_0517 or Tbis_2090

12. Lauroyl-CoA:(acceptor) 2,3-oxidoreductase, EC 1.3.3.6, 1.3.8.7, 1.3.8.8, 1.3.99.-, 1.3.99.13, 1.3.99.3
   H(+) + lauroyl-CoA(4-) + FAD ⇌ H(+) + FADH2 + trans-dodec-2-enoyl-CoA(4-)  (intracellular)
   Genes: Tbis_2518 or Tbis_2699

13. (S)-3-Hydroxydodecanoyl-CoA hydro-lyase, EC 4.2.1.17, 4.2.1.74
   H2O + trans-dodec-2-enoyl-CoA(4-) ⇌ (S)-3-hydroxylauroyl-CoA  (intracellular)
   Genes: Tbis_0517 or Tbis_2090

14. Decanoyl-CoA:(acceptor) 2,3-oxidoreductase, EC 1.3.3.6, 1.3.8.7, 1.3.8.8, 1.3.99.-, 1.3.99.13, 1.3.99.3
   H(+) + FADH2 + trans-dec-2-enoyl-CoA ⇌ H(+) + decanoyl-CoA + FAD  (intracellular)
   Genes: Tbis_2518 or Tbis_2699

15. Octanoyl-CoA:oxygen 2-oxidoreductase, EC 1.3.3.6, 1.3.8.7, 1.3.8.8, 1.3.99.-, 1.3.99.13, 1.3.99.3
   H(+) + octanoyl-CoA(4-) + FAD ⇌ H(+) + FADH2 + trans-oct-2-enoyl-CoA  (intracellular)
   Genes: Tbis_2518 or Tbis_2699

16. (S)-Hydroxyoctanoyl-CoA hydro-lyase, EC 4.2.1.17, 4.2.1.74
   H2O + trans-oct-2-enoyl-CoA ⇌ (S)-3-hydroxyoctanoyl-CoA  (intracellular)
   Genes: Tbis_0517 or Tbis_2090

17. Hexanoyl-CoA:(acceptor) 2,3-oxidoreductase, EC 1.3.3.6, 1.3.8.1, 1.3.8.7, 1.3.8.8, 1.3.99.-, 1.3.99.13, 1.3.99.2, 1.3.99.3
   H(+) + FADH2 + trans-hex-2-enoyl-CoA ⇌ H(+) + hexanoyl-CoA + FAD  (intracellular)
   Genes: Tbis_2518 or Tbis_2699

18. (S)-Hydroxyhexanoyl-CoA hydro-lyase, EC 4.2.1.-, 4.2.1.17, 4.2.1.74
   H2O + trans-hex-2-enoyl-CoA ⇌ (S)-3-hydroxyhexanoyl-CoA  (intracellular)
   Genes: Tbis_0517 or Tbis_2090

19. (S)-Hydroxydecanoyl-CoA hydro-lyase, EC 4.2.1.17, 4.2.1.74
   H2O + trans-dec-2-enoyl-CoA ⇌ (S)-3-hydroxydecanoyl-CoA  (intracellular)
   Genes: Tbis_0517 or Tbis_2090 or MetaCyc_GHSI_425_MONOMER or MetaCyc_GHSI_531_MONOMER or MetaCyc_GHSI_1984_MONOMER or MetaCyc_GHSI_2115_MONOMER or MetaCyc_GHSI_2146_MONOMER or MetaCyc_GHSI_2177_MONOMER or MetaCyc_GHSI_2901_MONOMER or MetaCyc_GHSI_3068_MONOMER or MetaCyc_GHSI_3261_MONOMER or MetaCyc_GHSI_3537_MONOMER or MetaCyc_GHSI_131_MONOMER or MetaCyc_GHSI_1637_MONOMER

20. Glutaryl-CoA:(acceptor) 2,3-oxidoreductase (decarboxylating), EC 1.3.8.6, 1.3.99.7
   H(+) + CO(2) + crotonoyl-CoA(4-) + FADH2 ⇌ 2 H(+) + glutaryl-CoA(5-) + FAD  (intracellular)
   Genes: Tbis_1745 or Tbis_3367

21. Palmitoyl-CoA:oxygen 2-oxidoreductase, EC 1.3.3.6, 1.3.8.7, 1.3.8.8, 1.3.8.9, 1.3.99.-, 1.3.99.13, 1.3.99.3
   H(+) + palmitoyl-CoA + FAD ⇌ H(+) + FADH2 + (E)-hexadec-2-enoyl-CoA  (intracellular)
   Genes: Tbis_2518 or Tbis_2699

22. (S)-3-Hydroxyhexadecanoyl-CoA hydro-lyase, EC 4.2.1.17, 4.2.1.74
   H2O + (E)-hexadec-2-enoyl-CoA ⇌ (S)-3-hydroxypalmitoyl-CoA  (intracellular)
   Genes: Tbis_0517 or Tbis_2090

23. Palmitate:CoA ligase (AMP-forming), EC 6.2.1.12, 6.2.1.3
   diphosphate(3-) + AMP + palmitoyl-CoA ⇌ palmitate + CoA + ATP  (intracellular)
   Genes: Tbis_1305 or Tbis_1953 or Tbis_2432 or Tbis_2867

24. primary_alcohol:NAD+ oxidoreductase, EC 1.1.1.1, 1.1.1.71
   H(+) + NADH(2-) + aldehyde ⇌ NAD(+) + a primary alcohol  (intracellular)
   Genes: Tbis_2709 or Tbis_2878 or MetaCyc_GHSI_2752_MONOMER

25. Aldehyde:NAD+ oxidoreductase, EC 1.2.1.3, 1.2.1.5
   H2O + aldehyde + NAD(+) ⇌ 2 H(+) + NADH(2-) + fatty acid anion  (intracellular)
   Genes: Tbis_2176 or Tbis_2533 or MetaCyc_GHSI_375_MONOMER or MetaCyc_GHSI_642_MONOMER or MetaCyc_GHSI_1026_MONOMER or MetaCyc_GHSI_1058_MONOMER or MetaCyc_GHSI_1107_MONOMER or MetaCyc_GHSI_1768_MONOMER or MetaCyc_GHSI_2209_MONOMER or MetaCyc_GHSI_2573_MONOMER or MetaCyc_GHSI_2647_MONOMER